Biosynthesis of unsaturated fatty acids in Bordetella parapertussis (strain 12822 / ATCC BAA-587 / NCTC 13253)
Subsystem of Path2Models BMID000000141341, a genome-scale metabolic model of Bordetella parapertussis (strain 12822 / ATCC BAA-587 / NCTC 13253). It holds 15 reactions and 29 genes.
The model assigns no subsystems; reactions are grouped by the KEGG pathway of their KEGG reaction, so a group may be only a fragment of its pathway. Arrows are two-way because the pipeline did not curate directions.

reaction | equation | compartment | EC | gene rule | PMID
R07765 | H(+) + NADH(2-) + (2E)-Octadecenoyl-[acp] <-> Octadecanoyl-[acyl-carrier protein] + NAD(+) | intracellular | 1.3.1.93 | BPP1167 or BPP3838 | -
Acyl-[acyl-carrier-protein],hydrogen-donor:oxygen oxidoreductase | Oleoyl-[acyl-carrier protein] + 2 H2O + an oxidized electron acceptor <-> Octadecanoyl-[acyl-carrier protein] + AH2 + dioxygen | intracellular | 1.14.19.2 | BPP1989 | -
steroyl-CoA,hydrogen-donor:oxygen oxidoreductase | 2 H(+) + 2 ferrocytochrome b5 + stearoyl-CoA(4-) + dioxygen <-> 2 ferricytochrome b5 + 2 H2O + oleoyl-CoA(4-) | intracellular | 1.14.19.1 | BPP1989 or MetaCyc_BPP1989_MONOMER or MetaCyc_BPP0106_MONOMER | -
Oleoyl-CoA hydrolase | H2O + oleoyl-CoA(4-) <-> H(+) + CoA + oleate | intracellular | 3.1.2.-, 3.1.2.2, 3.1.2.20 | BPP3043 | -
R07764 | H2O + (2E)-Octadecenoyl-[acp] <-> 3-Hydroxyoctadecanoyl-[acp] | intracellular | 4.2.1.134 | BPP1538 | -
R07763 | H(+) + 3-Oxostearoyl-[acp] + NADPH <-> 3-Hydroxyoctadecanoyl-[acp] + NADP(+) | intracellular | 1.1.1.100 | BPP0333 or BPP0607 or BPP1392 or BPP2016 or BPP2100 or BPP2625 or BPP3213 or BPP3305 or BPP3372 or BPP3417 or BPP3739 or BPP4380 | -
R07759 | H(+) + 3-oxooctadecanoyl-CoA(4-) + NADPH <-> 3-hydroxyoctadecanoyl-CoA(4-) + NADP(+) | intracellular | 1.1.1.-, 1.1.1.211, 1.1.1.330 | BPP0333 or BPP0607 or BPP1392 or BPP2016 or BPP2100 or BPP2625 or BPP3213 or BPP3305 or BPP3372 or BPP3417 or BPP3739 or BPP4380 | -
R07760 | H2O + trans-2-octadecenoyl-CoA(4-) <-> 3-hydroxyoctadecanoyl-CoA(4-) | intracellular | 4.2.1.-, 4.2.1.134, 4.2.1.17, 4.2.1.74 | - | -
R07761 | H(+) + NADPH + trans-2-octadecenoyl-CoA(4-) <-> stearoyl-CoA(4-) + NADP(+) | intracellular | 1.3.1.-, 1.3.1.38 | - | -
Stearoyl-CoA hydrolase | H2O + stearoyl-CoA(4-) <-> H(+) + CoA + stearate | intracellular | 3.1.2.2, 3.1.2.20 | BPP3043 or MetaCyc_BPP1246_MONOMER | -
R07762 | CO(2) + 3-Oxostearoyl-[acp] + holo-[acyl-carrier protein] <-> carboxyacetyl-[acyl-carrier protein] + palmitoyl-[acyl-carrier protein] | intracellular | 2.3.1.179, 2.3.1.199, 2.3.1.41 | BPP3303 | -
R07951 | H2O + (2E,6Z,9Z,12Z,15Z,18Z)-Tetracosahexa-2,6,9,12,15,18-enoyl-CoA <-> (6Z,9Z,12Z,15Z,18Z)-3-Hydroxytetracosapenta-6,9,12,15,18-enoyl-CoA | intracellular | 4.2.1.- | BPP2343 | -
Palmitoyl-CoA hydrolase | H2O + palmitoyl-CoA <-> H(+) + palmitate + CoA | intracellular | 3.1.2.2, 3.1.2.22 | BPP3733 or BPP3043 or BPP0229 or BPP0915 or BPP2042 or BPP2338 or BPP3729 or MetaCyc_BPP4166_MONOMER or MetaCyc_BPP1246_MONOMER | -
R07935 | H2O + (2E,6Z,9Z,12Z,15Z,18Z,21Z)-Tetracosahepta-2,6,9,12,15,18,21-enoyl- CoA <-> (6Z,9Z,12Z,15Z,18Z,21Z)-3-Hydroxytetracosahexa-6,9,12,15,18,21- enoyl-CoA | intracellular | 4.2.1.-, 4.2.1.74 | BPP2343 | -
Icosanoyl-CoA hydrolase | H(+) + CoA + arachidate <-> icosanoyl-CoA(4-) + H2O | intracellular | 3.1.2.2 | MetaCyc_BPP1246_MONOMER | -